Path2Models BMID000000141503: genome-scale metabolic model of Methanococcoides burtonii (strain DSM 6242)
Generated automatically from KEGG and MetaCyc with the SuBliMinaL Toolbox for the Path2Models project (PMID 24180668). The file also holds 1088 placeholder transport steps without genes, one for each metabolite, which are not listed.

The model has 989 reactions, 2116 metabolites and 981 genes. Metabolites by compartment: intracellular 1042, extracellular 1041, biomass 33.
The model assigns no subsystems; reactions are grouped by the KEGG pathway of their KEGG reaction, so a group may be only a fragment of its pathway. Arrows are two-way because the pipeline did not curate directions.

Subsystems (reactions, genes):
- Reactions with no subsystem: 350, 280
- Purine metabolism: 65, 96
- Methane metabolism: 48, 140
- Pyrimidine metabolism: 48, 68
- Porphyrin and chlorophyll metabolism: 42, 57
- Glycolysis / Gluconeogenesis: 33, 53
- Arginine and proline metabolism: 31, 45
- Phenylalanine, tyrosine and tryptophan biosynthesis: 30, 43
- Pyruvate metabolism: 29, 42
- Aminoacyl-tRNA biosynthesis: 27, 48
- Alanine, aspartate and glutamate metabolism: 25, 42
- Cysteine and methionine metabolism: 25, 34
- Amino sugar and nucleotide sugar metabolism: 24, 29
- Valine, leucine and isoleucine biosynthesis: 24, 24
- Carbon fixation pathways in prokaryotes: 21, 44
- Citrate cycle (TCA cycle): 19, 30
- Glycine, serine and threonine metabolism: 17, 32
- Lysine biosynthesis: 17, 23
- One carbon pool by folate: 16, 15
- Nicotinate and nicotinamide metabolism: 16, 19
- Fructose and mannose metabolism: 15, 24
- Valine, leucine and isoleucine degradation: 15, 17
- Pantothenate and CoA biosynthesis: 15, 26
- Glyoxylate and dicarboxylate metabolism: 14, 15
- Riboflavin metabolism: 14, 16
- Carbon fixation in photosynthetic organisms: 13, 28
- Pentose phosphate pathway: 13, 23
- Butanoate metabolism: 13, 23
- Terpenoid backbone biosynthesis: 13, 23
- Folate biosynthesis: 12, 12
- Ubiquinone and other terpenoid-quinone biosynthesis: 11, 14
- Nitrogen metabolism: 10, 15
- Histidine metabolism: 10, 19
- Glycerophospholipid metabolism: 9, 11
- Starch and sucrose metabolism: 8, 14
- Thiamine metabolism: 8, 6
- Galactose metabolism: 7, 9
- Tyrosine metabolism: 7, 7
- Phenylalanine metabolism: 7, 13
- Streptomycin biosynthesis: 7, 12
- C5-Branched dibasic acid metabolism: 6, 12
- Inositol phosphate metabolism: 5, 5
- Propanoate metabolism: 5, 8
- Selenocompound metabolism: 5, 5
- Ascorbate and aldarate metabolism: 4, 6
- Fatty acid degradation: 4, 3
- Taurine and hypotaurine metabolism: 4, 6
- Sulfur metabolism: 4, 6
- Isoquinoline alkaloid biosynthesis: 4, 5
- Glutathione metabolism: 4, 10
- Polyketide sugar unit biosynthesis: 4, 8
- Pentose and glucuronate interconversions: 3, 6
- Benzoate degradation: 3, 4
- Tryptophan metabolism: 3, 3
- D-Glutamine and D-glutamate metabolism: 3, 12
- Cyanoamino acid metabolism: 3, 7
- Glucosinolate biosynthesis: 3, 2
- N-Glycan biosynthesis: 3, 4
- Synthesis and degradation of ketone bodies: 2, 2
- Lysine degradation: 2, 5
- Novobiocin biosynthesis: 2, 5
- Tropane, piperidine and pyridine alkaloid biosynthesis: 2, 5
- Chloroalkane and chloroalkene degradation: 2, 2
- Vitamin B6 metabolism: 2, 3
- Biotin metabolism: 2, 1
- Monoterpenoid biosynthesis: 2, 0
- beta-Alanine metabolism: 2, 7
- Fatty acid biosynthesis: 2, 2
- Fatty acid elongation: 1, 1
- Betalain biosynthesis: 1, 1
- Benzoxazinoid biosynthesis: 1, 4
- Biosynthesis of vancomycin group antibiotics: 1, 2
- Nitrotoluene degradation: 1, 9
- Various types of N-glycan biosynthesis: 1, 1
- Bisphenol degradation: 1, 1
- Aminobenzoate degradation: 1, 1
- Butirosin and neomycin biosynthesis: 1, 3
- Dioxin degradation: 1, 1
- Xylene degradation: 1, 1
- Atrazine degradation: 1, 1

Biomass reaction BIOMASS_REACTION: glycine + L-tyrosine zwitterion + L-aspartate(1-) + L-lysinium(1+) + L-threonine zwitterion + L-isoleucine zwitterion + L-leucine zwitterion + L-valine zwitterion + L-argininium(1+) + L-asparagine zwitterion + glutamate(1-) + L-glutamine zwitterion + L-proline + L-histidine zwitterion + L-alanine zwitterion + L-serine + L-cysteine zwitterion + L-methionine zwitterion + L-phenylalanine + L-tryptophan zwitterion + AMP + GMP(3-) + CMP + UMP(2-) + dAMP + dGMP(2-) + dCMP(2-) + dTMP + glycogen + ATP => ADP + phosphate + biomass